Path2Models BMID000000141538: One carbon pool by folate
Organism: Marinobacter aquaeolei (strain ATCC 700491 / DSM 11845 / VT8)
25 reactions and 22 genes.
The model assigns no subsystems; reactions are grouped by the KEGG pathway of their KEGG reaction, so a group may be only a fragment of its pathway. Arrows are two-way because the pipeline did not curate directions.

reaction | equation | compartment | EC | gene rule | PMID
MNXR5095_i: 5,10-Methylenetetrahydrofolate:dUMP C-methyltransferase | (6R)-5,10-methylenetetrahydrofolate + dUMP ⇌ dTMP + dihydrofolate(2-) | intracellular | 2.1.1.45 | Maqu_2432 or MetaCyc_GHYZ_2483_MONOMER | -
MNXR14705_i: 5,6,7,8-tetrahydrofolate:NAD+ oxidoreductase | H(+) + NADH(2-) + dihydrofolate(2-) ⇌ (6S)-5,6,7,8-tetrahydrofolate + NAD(+) | intracellular | 1.5.1.3 | Maqu_2431 | -
MNXR14999_i: dihydrofolate:NAD+ oxidoreductase | H(+) + NADH(2-) + folate ⇌ dihydrofolate(2-) + NAD(+) | intracellular | 1.5.1.3 | Maqu_2431 | -
MNXR1561_i: 5,6,7,8-tetrahydrofolate:NADP+ oxidoreductase | H(+) + dihydrofolate(2-) + NADPH ⇌ NADP(+) + (6S)-5,6,7,8-tetrahydrofolate | intracellular | 1.5.1.3 | Maqu_2431 or MetaCyc_GHYZ_2482_MONOMER | -
MNXR2269_i: dihydrofolate:NADP+ oxidoreductase | H(+) + NADPH + folate ⇌ dihydrofolate(2-) + NADP(+) | intracellular | 1.5.1.3 | Maqu_2431 | -
MNXR3645_i: 5-methyltetrahydrofolate:NADP+ oxidoreductase | H(+) + (6R)-5,10-methylenetetrahydrofolate + NADPH ⇌ 5-methyltetrahydrofolate(2-) + NADP(+) | intracellular | 1.5.1.20, 1.7.99.5 | Maqu_3044 | -
MNXR3495_i: 5-Methyltetrahydrofolate:L-homocysteine S-methyltransferase | L-methionine zwitterion + (6S)-5,6,7,8-tetrahydrofolate ⇌ homocysteine zwitterion + 5-methyltetrahydrofolate(2-) | intracellular | 2.1.1.13, 2.1.1.14 | Maqu_1526 or Maqu_0809 or MetaCyc_GHYZ_1558_MONOMER | -
MNXR3644_i: 5-methyltetrahydrofolate:NAD+ oxidoreductase | H(+) + NADH(2-) + (6R)-5,10-methylenetetrahydrofolate ⇌ 5-methyltetrahydrofolate(2-) + NAD(+) | intracellular | 1.5.1.20 | Maqu_3044 or MetaCyc_GHYZ_3103_MONOMER | -
MNXR8683_i: 5-methyltetrahydrofolate:ferredoxin oxidoreductase | 2 H(+) + 2 reduced ferredoxin + (6R)-5,10-methylenetetrahydrofolate ⇌ 2 oxidized ferredoxin + 5-methyltetrahydrofolate(2-) | intracellular | 1.5.7.1 | Maqu_3044 | -
MNXR15078_i: Trimethylsulfonium:tetrahydrofolate N-methyltransferase | H(+) + 5-methyltetrahydrofolate(2-) + dimethyl sulfide ⇌ trimethylsulfonium + (6S)-5,6,7,8-tetrahydrofolate | intracellular | 2.1.1.19 | - | -
MNXR2551_i: 10-Formyltetrahydrofolate:5'-phosphoribosylglycinamide formyltransferase | H(+) + N(2)-formyl-N(1)-(5-phospho-D-ribosyl)glycinamide(2-) + (6S)-5,6,7,8-tetrahydrofolate ⇌ 10-formyltetrahydrofolate(2-) + N(1)-(5-phospho-D-ribosyl)glycinamide(1-) | intracellular | 2.1.2.2 | Maqu_0945 or Maqu_2478 or Maqu_3450 or MetaCyc_GHYZ_964_MONOMER | -
MNXR588_i: 10-Formyltetrahydrofolate:5'-phosphoribosyl-5-amino-4-imidazolecarboxamide formyltransferase | 10-formyltetrahydrofolate(2-) + 5-amino-1-(5-phospho-D-ribosyl)imidazole-4-carboxamide(2-) ⇌ 5-formamido-1-(5-phospho-D-ribosyl)imidazole-4-carboxamide(2-) + (6S)-5,6,7,8-tetrahydrofolate | intracellular | 2.1.2.3 | Maqu_3450 or Maqu_0945 or Maqu_2478 or MetaCyc_GHYZ_3512_MONOMER | -
MNXR2619_i: 5,10-Methylenetetrahydrofolate:glycine hydroxymethyltransferase | (6R)-5,10-methylenetetrahydrofolate + H2O + glycine ⇌ L-serine + (6S)-5,6,7,8-tetrahydrofolate | intracellular | 2.1.2.1 | Maqu_0841 or MetaCyc_GHYZ_855_MONOMER | -
MNXR2317_i: 10-Formyltetrahydrofolate amidohydrolase | H2O + 10-formyltetrahydrofolate(2-) ⇌ H(+) + formate + (6S)-5,6,7,8-tetrahydrofolate | intracellular | 3.5.1.10 | Maqu_1020 or MetaCyc_GHYZ_1042_MONOMER | -
MNXR2319_i: Formate:tetrahydrofolate ligase (ADP-forming) | ATP + formate + (6S)-5,6,7,8-tetrahydrofolate ⇌ 10-formyltetrahydrofolate(2-) + ADP + phosphate | intracellular | 3.5.4.9, 6.3.4.3 | Maqu_0945 or Maqu_2478 or Maqu_3450 or MetaCyc_GHYZ_1882_MONOMER | -
MNXR3641_i: 5,10-Methenyltetrahydrofolate 5-hydrolase (decyclizing) | H2O + (6R)-5,10-methenyltetrahydrofolate ⇌ H(+) + 10-formyltetrahydrofolate(2-) | intracellular | 3.5.4.9, 6.3.4.3 | Maqu_1842 or MetaCyc_GHYZ_1882_MONOMER | -
MNXR55425_i: 10-Formyltetrahydrofolate:L-methionyl-tRNA N-formyltransferase | (6S)-5,6,7,8-tetrahydrofolate + N-formylmethionyl-tRNA(fMet) ⇌ 10-formyltetrahydrofolate(2-) + Met-tRNA(Met) | intracellular | 2.1.2.9 | Maqu_0042 | -
MNXR15637_i: R04326 | H2O + N(1)-(5-phospho-D-ribosyl)glycinamide(1-) + (6R)-5,10-methenyltetrahydrofolate ⇌ 2 H(+) + N(2)-formyl-N(1)-(5-phospho-D-ribosyl)glycinamide(2-) + (6S)-5,6,7,8-tetrahydrofolate | intracellular | 2.1.2.2 | Maqu_0945 or Maqu_2478 | -
MNXR14706_i: 5,6,7,8-tetrahydrofolate:NAD+ oxidoreductase | 2 H(+) + 2 NADH(2-) + folate ⇌ (6S)-5,6,7,8-tetrahydrofolate + 2 NAD(+) | intracellular | 1.5.1.3 | Maqu_2431 | -
MNXR3643_i: 5,10-methylenetetrahydrofolate:NAD+ oxidoreductase | (6R)-5,10-methylenetetrahydrofolate + NAD(+) ⇌ NADH(2-) + (6R)-5,10-methenyltetrahydrofolate | intracellular | 1.5.1.15, 1.5.1.5 | Maqu_1842 or MetaCyc_GHYZ_1882_MONOMER | -
MNXR3642_i: 5,10-methylenetetrahydrofolate:NADP+ oxidoreductase | (6R)-5,10-methylenetetrahydrofolate + NADP(+) ⇌ (6R)-5,10-methenyltetrahydrofolate + NADPH | intracellular | 1.5.1.5 | Maqu_1842 or MetaCyc_GHYZ_1882_MONOMER | -
MNXR55443_i: 5-Formyltetrahydrofolate cyclo-ligase (ADP-forming) | H(+) + ATP + 5-Formyltetrahydrofolate ⇌ H(+) + (6R)-5,10-methenyltetrahydrofolate + ADP + phosphate | intracellular | 6.3.3.2 | Maqu_3435 | -
MNXR14707_i: 5,6,7,8-tetrahydrofolate:NADP+ oxidoreductase | 2 H(+) + 2 NADPH + folate ⇌ 2 NADP(+) + (6S)-5,6,7,8-tetrahydrofolate | intracellular | 1.5.1.3 | Maqu_2431 | -
MNXR14750_i: 5,10-Methylenetetrahydrofolate:D-alanine 2-hydroxymethyltransferase | D-alanine zwitterion + (6R)-5,10-methylenetetrahydrofolate + H2O ⇌ 2-methylserine zwitterion + (6S)-5,6,7,8-tetrahydrofolate | intracellular | 2.1.2.7 | Maqu_0841 | -
MNXR55550_i: S-aminomethyldihydrolipoylprotein:(6S)-tetrahydrofolate aminomethyltransferase (ammonia-forming) | NH4(+) + dihydrolipoylprotein + (6R)-5,10-methylenetetrahydrofolate ⇌ (6S)-5,6,7,8-tetrahydrofolate + S(8)-aminomethyldihydrolipoylprotein | intracellular | 2.1.2.10 | Maqu_0841 | -

Genes: Maqu_0945, Maqu_2478, Maqu_3450, MetaCyc_GHYZ_964_MONOMER, MetaCyc_GHYZ_3512_MONOMER, Maqu_2432, MetaCyc_GHYZ_2483_MONOMER, Maqu_0841, MetaCyc_GHYZ_855_MONOMER, Maqu_1526, Maqu_0809, MetaCyc_GHYZ_1558_MONOMER, Maqu_1020, MetaCyc_GHYZ_1042_MONOMER, Maqu_2431, MetaCyc_GHYZ_2482_MONOMER, Maqu_3044, MetaCyc_GHYZ_3103_MONOMER, Maqu_1842, MetaCyc_GHYZ_1882_MONOMER, Maqu_3435, Maqu_0042